One subsystem of SRR9205614.asm1 (Gibbons-Lab/2021_microbiome_course_data), a genome-scale metabolic model of an organism or community that the file does not name: 5 reactions and 3 genes.
The model file names no subsystems; reactions are grouped by the subsystem or pathway that their identifiers have in BiGG, VMH, KEGG or MetaCyc, so a group may be only a fragment of its pathway.

1. Nicotinate-mononucleotide adenylyltransferase, EC 6.3.5.1
   ATP + Deamino-NAD+ + L-Glutamine + H2O → AMP + L-Glutamate + H+ + Nicotinamide adenine dinucleotide + Diphosphate  (cytosol)
   Genes: k141_101_98

2. Nicotinamide ribonucleotide phosphohydrolase, EC 3.1.3.-, 3.1.3.5
   H2O + NMN → Phosphate + N Ribosylnicotinamide  (cytosol)
   Genes: k141_87_216

3. Purine nucleoside phosphorylase, EC 2.4.2.1
   Phosphate + N Ribosylnicotinamide ⇌ H+ + Nicotinamide + Alpha-D-Ribose 1-phosphate  (cytosol)
   Genes: k141_18_27

4. Nucleotide phosphatase, EC 2.4.2.1
   H+ + Nicotinate + Alpha-D-Ribose 1-phosphate → Nicotinate D-ribonucleoside + Phosphate  (cytosol)
   Genes: k141_18_27

5. 5'-nucleotidase, EC 3.1.3.-, 3.1.3.5
   H2O + Nicotinate D-ribonucleotide → Nicotinate D-ribonucleoside + Phosphate  (cytosol)
   Genes: k141_87_216

Subsystem: NAD Metabolism